Cardiolipin Biosynthesis CL(16:0/20:4(5Z,8Z,11Z,14Z)/20:4(5Z,8Z,11Z,14Z)/20:4(5Z,8Z,11Z,14Z)) (SMP0092801, PW093822)

Organism: Rattus norvegicus
Category: Metabolic

Steps
1. NADH + Dihydroxyacetone phosphate + Hydrogen Ion => NAD + Glycerol 3-phosphate; catalysed by Glycerol-3-phosphate dehydrogenase [NAD(+)], cytoplasmic (Gpd1l)
2. Palmityl-CoA + Glycerol 3-phosphate => Coenzyme A + LPA(16:0/0:0); catalysed by Glycerol-3-phosphate acyltransferase 2, mitochondrial (Gpat2)
3. Arachidonyl-CoA + LPA(16:0/0:0) => Coenzyme A + PA(16:0/20:4(5Z,8Z,11Z,14Z)); catalysed by 1-acylglycerol-3-phosphate O-acyltransferase 1
4. Transport: PA(16:0/20:4(5Z,8Z,11Z,14Z)) [Mitochondrial Outer Membrane] => PA(16:0/20:4(5Z,8Z,11Z,14Z)) [Mitochondrial Inner Membrane]
5. Cytidine triphosphate + PA(16:0/20:4(5Z,8Z,11Z,14Z)) => CDP-DG(16:0/20:4(5Z,8Z,11Z,14Z)) + Pyrophosphate; catalysed by Phosphatidate cytidylyltransferase (Cds2); EC 2.7.7.41
6. CDP-DG(16:0/20:4(5Z,8Z,11Z,14Z)) + Glycerol 3-phosphate => Cytidine monophosphate + PGP(16:0/20:4(5Z,8Z,11Z,14Z)); catalysed by CDP-diacylglycerol--glycerol-3-phosphate 3-phosphatidyltransferase (Pgs1); EC 2.7.8.5
7. Water + PGP(16:0/20:4(5Z,8Z,11Z,14Z)) => PG(16:0/20:4(5Z,8Z,11Z,14Z)) + Phosphate; catalysed by Phosphatidylglycerophosphatase and protein-tyrosine phosphatase 1 (Ptpmt1)
8. PG(16:0/20:4(5Z,8Z,11Z,14Z)) + CDP-DG(20:4(5Z,8Z,11Z,14Z)/20:4(5Z,8Z,11Z,14Z)) => Cytidine monophosphate + CL(16:0/20:4(5Z,8Z,11Z,14Z)/20:4(5Z,8Z,11Z,14Z)/20:4(5Z,8Z,11Z,14Z)); catalysed by Cardiolipin synthase (CMP-forming) (Crls1)

Linked pathways
Glycolysis via Dihydroxyacetone phosphate

Proteins
Phosphatidate cytidylyltransferase (Cds2, G3V8W2); Phosphatidylglycerophosphatase and protein-tyrosine phosphatase 1 (Ptpmt1, G3V7B6); CDP-diacylglycerol--glycerol-3-phosphate 3-phosphatidyltransferase (Pgs1, D4A5W8); Cardiolipin synthase (CMP-forming) (Crls1, Q5U2V5); Glycerol-3-phosphate dehydrogenase [NAD(+)] (Gpd1l, D3ZAP9); Glycerol-3-phosphate acyltransferase 2, mitochondrial (Gpat2, D3ZI76); 1-acylglycerol-3-phosphate O-acyltransferase 1

Metabolites
Arachidonyl-CoA; CDP-DG(16:0/20:4(5Z,8Z,11Z,14Z)); CDP-DG(20:4(5Z,8Z,11Z,14Z)/20:4(5Z,8Z,11Z,14Z)); CL(16:0/20:4(5Z,8Z,11Z,14Z)/20:4(5Z,8Z,11Z,14Z)/20:4(5Z,8Z,11Z,14Z)); Coenzyme A; Cytidine monophosphate; Cytidine triphosphate; Dihydroxyacetone phosphate; Glycerol 3-phosphate; Hydrogen Ion; LPA(16:0/0:0); NAD; NADH; PA(16:0/20:4(5Z,8Z,11Z,14Z)); PG(16:0/20:4(5Z,8Z,11Z,14Z)); PGP(16:0/20:4(5Z,8Z,11Z,14Z)); Palmityl-CoA; Phosphate; Pyrophosphate; Water

Description
Cardiolipin (CL) is an important component of the inner mitochondrial membrane where it constitutes about 20% of the total lipid composition. It is essential for the optimal function of numerous enzymes that are involved in mitochondrial energy metabolism (Wikipedia). Cardiolipin biosynthesis occurs mainly in the mitochondria, but there also exists an alternative synthesis route for CDP-diacylglycerol that takes place in the endoplasmic reticulum. This second route may supplement this pathway. All membrane-localized enzymes are coloured dark green in the image. First, dihydroxyacetone phosphate (or glycerone phosphate) from glycolysis is used by the cytosolic enzyme glycerol-3-phosphate dehydrogenase [NAD(+)] to synthesize sn-glycerol 3-phosphate. Second, the mitochondrial outer membrane enzyme glycerol-3-phosphate acyltransferase esterifies an acyl-group to the sn-1 position of sn-glycerol 3-phosphate to form 1-acyl-sn-glycerol 3-phosphate (lysophosphatidic acid or LPA). Third, the enzyme 1-acyl-sn-glycerol-3-phosphate acyltransferase converts LPA into phosphatidic acid (PA or 1,2-diacyl-sn-glycerol 3-phosphate) by esterifying an acyl-group to the sn-2 position of the glycerol backbone. PA is then transferred to the inner mitochondrial membrane to continue cardiolipin synthesis. Fourth, magnesium-dependent phosphatidate cytidylyltransferase catalyzes the conversion of PA into CDP-diacylglycerol. Fifth, CDP-diacylglycerol--glycerol-3-phosphate 3-phosphatidyltransferase synthesizes phosphatidylglycerophosphate (PGP). Sixth, phosphatidylglycerophosphatase and protein-tyrosine phosphatase dephosphorylates PGP to form phosphatidylglycerol (PG). Last, cardiolipin synthase catalyzes the synthesis of cardiolipin by transferring a phosphatidyl group from a second CDP-diacylglycerol to PG. It requires a divalent metal cation cofactor.